One subsystem of 246787.0 (lanl/friendlyNets), a genome-scale metabolic model of Bacteroides cellulosilyticus: 10 reactions and 8 genes.
The model file names no subsystems; reactions are grouped by the subsystem or pathway that their identifiers have in BiGG, VMH, KEGG or MetaCyc, so a group may be only a fragment of its pathway.

1. pyridoxine 5'-phosphate synthase, EC 2.6.99.2
   1-deoxy-D-xylulose5-phosphate + 3-Amino-2-oxopropyl phosphate → Phosphate + Pyridoxine phosphate + 2 H2O + H+  (cytosol)
   Genes: QUT89857.1

2. Pyridoxine 5-phosphate:oxygen oxidoreductase (deaminating), EC 1.4.3.5
   O2 + Pyridoxine phosphate → Pyridoxal phosphate + H2O2  (cytosol)
   Genes: QUT91128.1

3. NAD-dependent threonine 4-phosphate dehydrogenase, EC 1.1.1.262
   4-(Phosphonooxy)-threonine + NAD ⇌ 2-Amino-3-oxo-4-phosphonooxybutyrate + NADH + H+  (cytosol)
   Genes: QUT92752.1

4. 4-phospho-D-erythronate:NAD+ 2-oxidoreductase, EC 1.1.1.290
   4-Phosphoerythronate + NAD ⇌ 2-Oxo-3-hydroxy-4-phosphobutanoate + NADH + H+  (cytosol)
   Genes: QUT89239.1

5. O-Phospho-4-hydroxy-L-threonine:2-oxoglutarate aminotransferase, EC 2.6.1.52
   2-Oxoglutarate + 4-(Phosphonooxy)-threonine ⇌ L-Glutamate + 2-Oxo-3-hydroxy-4-phosphobutanoate  (cytosol)
   Genes: QUT91032.1

6. ATP:pyridoxal 5'-phosphotransferase, EC 2.7.1.35
   Pyridoxal + ATP → ADP + Pyridoxal phosphate + H+  (cytosol)
   Genes: QUT92644.1 or QUT92111.1

7. O-Phospho-4-hydroxy-L-threonine phospho-lyase (adding water), EC 4.2.3.1
   H2O + 4-(Phosphonooxy)-threonine → 4-Hydroxy-L-threonine + Phosphate  (cytosol)
   Genes: QUT88185.1

8. ATP:pyridoxine 5'-phosphotransferase, EC 2.7.1.-, 2.7.1.35
   Pyridoxol + ATP → ADP + H+ + Pyridoxine phosphate  (cytosol)
   Genes: QUT92644.1 or QUT92111.1

9. ATP:pyridoxal 5'-phosphotransferase, EC 2.7.1.35
   PM + ATP → ADP + H+ + Pyridoxamine phosphate  (cytosol)
   Genes: QUT92644.1 or QUT92111.1

10. Pyridoxamine-5'-phosphate:oxygen oxidoreductase (deaminating), EC 1.4.3.5
   Pyridoxamine phosphate + H2O + O2 → Pyridoxal phosphate + NH3 + H2O2  (cytosol)
   Genes: QUT91128.1

Genes: QUT89857.1, QUT91128.1, QUT92752.1, QUT89239.1, QUT92644.1, QUT92111.1, QUT88185.1, QUT91032.1

Subsystem: Vitamin B6 metabolism